One subsystem of TRUNC_050 (petemeng/metagenomics-best-practices), a genome-scale metabolic model of an organism or community that the file does not name: 5 reactions and 1 gene.

reaction | equation | compartment | EC | gene rule | PMID
Benzaldehyde:NAD+ oxidoreductase | H2O + NAD + Benzaldehyde ⇌ 2 H+ + NADH + Benzoate | cytosol | 1.2.1.28 | TRUNC_050__k141_48685_4 | -
Gentisate aldehyde:NAD+ oxidoreductase | H2O + NAD + Gentisate aldehyde ⇌ 2 H+ + NADH + Gentisate | cytosol | 1.2.1.29 | TRUNC_050__k141_48685_4 | -
4-Hydroxyphenylacetaldehyde:NAD+ oxidoreductase | H2O + NAD + 4-Hydroxyphenylacetaldehyde ⇌ 2 H+ + NADH + 4-Hydroxyphenylacetate | cytosol | 1.2.1.29 | TRUNC_050__k141_48685_4 | -
3,4-Dihydroxyphenylacetaldehyde:NAD+ oxidoreductase | H2O + NAD + Protocatechuatealdehyde ⇌ 2 H+ + NADH + Homoprotocatechuate | cytosol | 1.2.1.3 | TRUNC_050__k141_48685_4 | -
p-cumic aldehyde:NAD+ oxidoreductase | H2O + NAD + Cuminaldehyde ⇌ 2 H+ + NADH + p-Cumate | cytosol | 1.2.1.29 | TRUNC_050__k141_48685_4 | -

Subsystem: (-)-dehydrodiconiferyl alcohol degradation